Ubiquinone and other terpenoid-quinone biosynthesis - Dolichospermum sp. DL01
KEGG pathway doc00130
Organism: Dolichospermum sp. DL01 (Prokaryotes > Bacteria > Cyanobacteriota > Dolichospermum)
The steps and any description are KEGG's general ones. This genome's genes are matched to them by orthology.
Only part of this genome's gene assignments is listed here.
Class: Metabolism > Metabolism of cofactors and vitamins

Ubiquinone (UQ), also called coenzyme Q, and plastoquinone (PQ) are electron carriers in oxidative phosphorylation and photosynthesis, respectively. The quinoid nucleus of ubiquinone is derived from the shikimate pathway; 4-hydroxybenzoate is directly formed from chorismate in bacteria, while it can be formed from either chorismate or tyrosine in yeast. The following biosynthesis of terpenoid moiety involves reactions of prenylation, decarboxylation, and three hydroxylations alternating with three methylations. The order of these reactions are somewhat different between bacteria and yeast. Phylloquinone (vitamin K1), menaquinone (vitamin K2), and tocopherol (vitamin E) are fat-soluble vitamins. Phylloquinone is a compound present in all photosynthetic plants serving as a cofactor for photosystem I-mediated electron transport. Menaquinone is an obligatory component of the electron-transfer pathway in bacteria.

Phylloquinone biosynthesis, chorismate (+ phytyl-PP) => phylloquinol (module M00932, complete in this genome):
(1) Chorismate <=> Isochorismate. Reaction R01717.
(2) Isochorismate => 2-Succinyl-5-enolpyruvyl-6-hydroxy-3-cyclohexene-1-carboxylate. Isochorismate + 2-Oxoglutarate <=> 2-Succinyl-5-enolpyruvyl-6-hydroxy-3-cyclohexene-1-carboxylate + CO2 (R08165, EC 2.2.1.9). Catalysed by 2-succinyl-5-enolpyruvyl-6-hydroxy-3-cyclohexene-1-carboxylate synthase: menD (HEQ26_07740).
(3) 2-Succinyl-5-enolpyruvyl-6-hydroxy-3-cyclohexene-1-carboxylate => (1R,6R)-6-Hydroxy-2-succinylcyclohexa-2,4-diene-1-carboxylate. 2-Succinyl-5-enolpyruvyl-6-hydroxy-3-cyclohexene-1-carboxylate <=> (1R,6R)-6-Hydroxy-2-succinylcyclohexa-2,4-diene-1-carboxylate + Pyruvate (R08166, EC 4.2.99.20). Catalysed by 2-succinyl-6-hydroxy-2,4-cyclohexadiene-1-carboxylate synthase: menH (HEQ26_11470).
(4) (1R,6R)-6-Hydroxy-2-succinylcyclohexa-2,4-diene-1-carboxylate => 2-Succinylbenzoate. 2-Succinylbenzoate + H2O <=> (1R,6R)-6-Hydroxy-2-succinylcyclohexa-2,4-diene-1-carboxylate (R04031, EC 4.2.1.113). Catalysed by o-succinylbenzoate synthase: HEQ26_18720.
(5) 2-Succinylbenzoate => 2-Succinylbenzoyl-CoA. Reaction R04030.
(6) 2-Succinylbenzoyl-CoA <=> 1,4-Dihydroxy-2-naphthoyl-CoA. 2-Succinylbenzoyl-CoA <=> 1,4-Dihydroxy-2-naphthoyl-CoA + H2O (R07263, EC 4.1.3.36). Catalysed by naphthoate synthase: menB (HEQ26_22645).
(7) 1,4-Dihydroxy-2-naphthoyl-CoA => 1,4-Dihydroxy-2-naphthoate. 1,4-Dihydroxy-2-naphthoyl-CoA + H2O <=> 1,4-Dihydroxy-2-naphthoate + CoA (R07262, EC 3.1.2.28). Catalysed by 1,4-dihydroxy-2-naphthoyl-CoA hydrolase: HEQ26_18730.
(8) 1,4-Dihydroxy-2-naphthoate => 2-Carboxy-1,4-naphthoquinone. Reaction R12254.
(9) 2-Carboxy-1,4-naphthoquinone + Phytyl diphosphate => 2-Phytyl-1,4-naphthoquinone. Reaction R12255.
(10) 2-Phytyl-1,4-naphthoquinone => Demethylphylloquinol. Reaction R11061.
(11) Demethylphylloquinol => Phylloquinol. Demethylphylloquinol + S-Adenosyl-L-methionine <=> Phylloquinol + S-Adenosyl-L-homocysteine (R04994, EC 2.1.1.329). Catalysed by demethylphylloquinol methyltransferase: ubiE (HEQ26_01090).

Modules complete in this genome:
* Phylloquinone biosynthesis, chorismate (+ phytyl-PP) => phylloquinol (M00932)
